diel_maizeC4GEM_model (LucianaMartins26/DielModels): Reactions with no subsystem (part 11 of 11)
Organism: an organism or community that the file does not name
2269 reactions.

2069. malate dehydrogenase [NADP], chloroplast, putative
   (S)-Malate_p Night + NADP+ Night ⇌ Oxaloacetate_p Night + NADPH Night + H+_p Night  (plastid  Night)

2070. aldehyde dehydrogenase, putative / antiquitin, putative
   Acetaldehyde Night + NADP+ Night + H2O_p Night ⇌ Acetate_p Night + NADPH Night + H+_p Night  (plastid  Night)

2071. alcohol dehydrogenase, putative
   Ethanol Night + NAD+ Night ⇌ Acetaldehyde Night + NADH Night + H+_p Night  (plastid  Night)

2072. ferredoxin--nitrite reductase, putative
   Nitrite_p Night + 6 Reduced ferredoxin Night + 7 H+_p Night ⇌ NH3_p Night + 2 H2O_p Night + 6 Oxidized ferredoxin Night  (plastid  Night)

2073. ribulose bisphosphate carboxylase small chain 1A / RuBisCO small subunit 1A (RBCS-1A) (ATS1A)
   D-Ribulose 1,5-bisphosphate Night + CO2_p Night + H2O_p Night ⇌ 2 3-Phospho-D-glycerate_p Night  (plastid  Night)

2074. 2,3-biphosphoglycerate-independent phosphoglycerate mutase, putative / phosphoglyceromutase, putative
   2-Phospho-D-glycerate_p Night ⇌ 3-Phospho-D-glycerate_p Night  (plastid  Night)

2075. ribulose bisphosphate carboxylase small chain 1A / RuBisCO small subunit 1A (RBCS-1A) (ATS1A)
   D-Ribulose 1,5-bisphosphate Night + Oxygen_p Night ⇌ 2-Phosphoglycolate Night + 3-Phospho-D-glycerate_p Night  (plastid  Night)

2076. phosphoglycolate phosphatase
   2-Phosphoglycolate Night + H2O_p Night ⇌ Glycolate_p Night + Orthophosphate_p Night  (plastid  Night)

2077. fructose-1,6-bisphosphatase, putative / D-fructose-1,6-bisphosphate 1-phosphohydrolase, putative / FBPase, putative
   D-Fructose 1,6-bisphosphate Night + H2O_p Night ⇌ D-Fructose 6-phosphate Night + Orthophosphate_p Night  (plastid  Night)

2078. transketolase, putative
   D-Fructose 6-phosphate Night + (2R)-2-Hydroxy-3-(phosphonooxy)-propanal_p Night ⇌ D-Erythrose 4-phosphate Night + D-Xylulose 5-phosphate Night  (plastid  Night)

2079. Sedoheptulose-7-phosphate:D-glyceraldehyde-3-phosphate glyceronetransferase
   D-Sedoheptulose 7-phosphate Night + (2R)-2-Hydroxy-3-(phosphonooxy)-propanal_p Night ⇌ beta-D-Fructose 6-phosphate Night + D-Erythrose 4-phosphate Night  (plastid  Night)

2080. fructose-bisphosphate aldolase, putative
   Glycerone phosphate_p Night + D-Erythrose 4-phosphate Night ⇌ Sedoheptulose 1,7-bisphosphate Night  (plastid  Night)

2081. sedoheptulose-1,7-bisphosphatase, chloroplast / sedoheptulose-bisphosphatase
   Sedoheptulose 1,7-bisphosphate Night + H2O_p Night ⇌ Sedoheptulose 7-phosphate Night + Orthophosphate_p Night  (plastid  Night)

2082. ornithine carbamoyltransferase, chloroplast / ornithine transcarbamylase / OTCase (OTC)
   Carbamoyl phosphate Night + L-Ornithine_p Night ⇌ Orthophosphate_p Night + L-Citrulline_p Night  (plastid  Night)

2083. glucan phosphorylase, putative
   Amylose Night + Orthophosphate_p Night ⇌ D-Glucose 1-phosphate Night  (plastid  Night)

2084. glucose-1-phosphate adenylyltransferase, putative / ADP-glucose pyrophosphorylase, putative (APS2)
   D-Glucose 1-phosphate Night + ATP_p Night ⇌ ADP-glucose Night + Pyrophosphate_p Night  (plastid  Night)

2085. starch synthase
   ADP-glucose Night ⇌ ADP_p Night + Amylose Night  (plastid  Night)

2086. phosphoribulokinase (PRK) / phosphopentokinase
   ATP_p Night + D-Ribulose 5-phosphate Night ⇌ ADP_p Night + D-Ribulose 1,5-bisphosphate Night  (plastid  Night)

2087. ATP:D-fructose-6-phosphate 1-phosphotransferase
   ATP_p Night + beta-D-Fructose 6-phosphate Night ⇌ ADP_p Night + beta-D-Fructose 1,6-bisphosphate Night  (plastid  Night)

2088. Carbon-dioxide:ammonia ligase
   2 ATP_p Night + NH3_p Night + CO2_p Night + H2O_p Night ⇌ 2 ADP_p Night + Orthophosphate_p Night + Carbamoyl phosphate Night  (plastid  Night)

2089. REner01_p_Night
   8 hv_p Night + 2 H2O_p Night + 3 ADP_p Night + 3 Orthophosphate_p Night + 2 NADP+ Night ⇌ Oxygen_p Night + 3 ATP_p Night + 2 H+_p Night + 2 NADPH Night  (plastid  Night)

2090. glycerate kinase
   ATP_p Night + D-Glycerate_p Night ⇌ ADP_p Night + 3-Phospho-D-glycerate_p Night  (plastid  Night)

2091. REner03_p_Night
   2 hv_p Night + 2 ADP_p Night + 2 Orthophosphate_p Night ⇌ 2 ATP_p Night  (plastid  Night)

2092. 6-phosphogluconate dehydrogenase family protein
   6-Phospho-D-gluconate Night + NADP+ Night ⇌ D-Ribulose 5-phosphate Night + CO2_p Night + NADPH Night + H+_p Night  (plastid  Night)

2093. pyruvate dehydrogenase E1 component alpha subunit, chloroplast
   CoA Night + NAD+ Night + Pyruvate_p Night ⇌ Acetyl-CoA Night + NADH Night + CO2_p Night  (plastid  Night)

2094. acetyl-CoA C-acyltransferase, putative / 3-ketoacyl-CoA thiolase, putative
   2 Acetyl-CoA Night ⇌ Acetoacetyl-CoA Night + CoA Night  (plastid  Night)

2095. 3-oxoacyl-[acyl-carrier-protein] synthase III, chloroplast / beta-ketoacyl-ACP synthase III / 3-ketoacyl-acyl carrier protein synthase III (KAS III)
   Acetyl-CoA Night + Acyl-carrier protein Night ⇌ Acetyl-[acyl-carrier protein] Night + CoA Night  (plastid  Night)

2096. 3-oxoacyl-[acyl-carrier-protein] synthase III, chloroplast / beta-ketoacyl-ACP synthase III / 3-ketoacyl-acyl carrier protein synthase III (KAS III)
   Acetyl-[acyl-carrier protein] Night + Malonyl-[acyl-carrier protein] Night ⇌ Acetoacetyl-[acp] Night + CO2_p Night + Acyl-carrier protein Night  (plastid  Night)

2097. 3-oxoacyl-[acyl-carrier protein] reductase, chloroplast / 3-ketoacyl-acyl carrier protein reductase
   (3R)-3-Hydroxybutanoyl-[acyl-carrier protein] Night + NADP+ Night ⇌ Acetoacetyl-[acp] Night + NADPH Night  (plastid  Night)

2098. glucose-6-phosphate 1-dehydrogenase, putative / G6PD, putative
   beta-D-Glucose 6-phosphate Night + NADP+ Night ⇌ D-Glucono-1,5-lactone 6-phosphate Night + NADPH Night + H+_p Night  (plastid  Night)

2099. glucosamine/galactosamine-6-phosphate isomerase family protein
   D-Glucono-1,5-lactone 6-phosphate Night + H2O_p Night ⇌ 6-Phospho-D-gluconate Night  (plastid  Night)

2100. glutamate synthase, NADH-dependent glutamate synthase, located in plastid
   L-Glutamine_p Night + 2-Oxoglutarate_p Night + NADH Night + H+_p Night ⇌ 2 L-Glutamate_p Night + NAD+ Night  (plastid  Night)

2101. glutamate synthase, chloroplast (GLU2) / ferredoxin-dependent glutamate synthase (Fd-GOGAT 2)
   2 Reduced ferredoxin Night + L-Glutamine_p Night + 2-Oxoglutarate_p Night ⇌ 2 Oxidized ferredoxin Night + 2 L-Glutamate_p Night  (plastid  Night)

2102. alanine aminotransferase, putative
   L-Alanine Night + 2-Oxoglutarate_p Night ⇌ Pyruvate_p Night + L-Glutamate_p Night  (plastid  Night)

2103. aspartate aminotransferase, chloroplast (transaminase A/Asp3)
   L-Aspartate Night + 2-Oxoglutarate_p Night ⇌ Oxaloacetate_p Night + L-Glutamate_p Night  (plastid  Night)

2104. Ferredoxin:NADP+ oxidoreductase
   Reduced ferredoxin Night + NADP+ Night ⇌ Oxidized ferredoxin Night + NADPH Night + H+_p Night  (plastid  Night)

2105. Ferredoxin:NAD oxidoreductase
   Reduced ferredoxin Night + NAD+ Night ⇌ Oxidized ferredoxin Night + NADH Night + H+_p Night  (plastid  Night)

2106. enoyl-[acyl-carrier protein] reductase [NADH], chloroplast, putative / NADH-dependent enoyl-ACP reductase, putative
   Butyryl-[acp] Night + NAD+ Night ⇌ But-2-enoyl-[acyl-carrier protein] Night + NADH Night  (plastid  Night)

2107. crotonoyl-[acyl-carrier-protein] hydratase
   (3R)-3-Hydroxybutanoyl-[acyl-carrier protein] Night ⇌ But-2-enoyl-[acyl-carrier protein] Night + H2O_p Night  (plastid  Night)

2108. alpha-xylosidase, putative; located in endomembrane system
   Maltose_p Night + H2O_p Night ⇌ 2 alpha-D-Glucose_p Night  (plastid  Night)

2109. alpha-D-Glucose 6-phosphate phosphohydrolase
   alpha-D-Glucose 6-phosphate_p Night + H2O_p Night ⇌ alpha-D-Glucose_p Night + Orthophosphate_p Night  (plastid  Night)

2110. fructose-1,6-bisphosphatase, putative / D-fructose-1,6-bisphosphate 1-phosphohydrolase, putative / FBPase, putative
   beta-D-Fructose 1,6-bisphosphate Night + H2O_p Night ⇌ beta-D-Fructose 6-phosphate Night + Orthophosphate_p Night  (plastid  Night)

2111. transketolase, putative
   beta-D-Fructose 6-phosphate Night + (2R)-2-Hydroxy-3-(phosphonooxy)-propanal_p Night ⇌ D-Erythrose 4-phosphate Night + D-Xylulose 5-phosphate Night  (plastid  Night)

2112. ribulose-phosphate 3-epimerase, cytosolic, putative / pentose-5-phosphate 3-epimerase, putative
   D-Ribulose 5-phosphate Night ⇌ D-Xylulose 5-phosphate Night  (plastid  Night)

2113. transketolase, putative
   D-Sedoheptulose 7-phosphate Night + (2R)-2-Hydroxy-3-(phosphonooxy)-propanal_p Night ⇌ D-Ribose 5-phosphate Night + D-Xylulose 5-phosphate Night  (plastid  Night)

2114. ribose 5-phosphate isomerase-related
   D-Ribose 5-phosphate Night ⇌ D-Ribulose 5-phosphate Night  (plastid  Night)

2115. glucose-6-phosphate isomerase, putative
   alpha-D-Glucose 6-phosphate_p Night ⇌ beta-D-Fructose 6-phosphate Night  (plastid  Night)

2116. enolase, putative
   2-Phospho-D-glycerate_p Night ⇌ Phosphoenolpyruvate_p Night + H2O_p Night  (plastid  Night)

2117. fatty-acid synthase
   (R)-3-Hydroxyhexanoyl-[acp] Night ⇌ trans-Hex-2-enoyl-[acp] Night + H2O_p Night  (plastid  Night)

2118. fatty-acid synthase
   (3R)-3-Hydroxyoctanoyl-[acyl-carrier protein] Night ⇌ trans-Oct-2-enoyl-[acp] Night + H2O_p Night  (plastid  Night)

2119. fatty-acid synthase
   (3R)-3-Hydroxydecanoyl-[acyl-carrier protein] Night ⇌ trans-Dec-2-enoyl-[acp] Night + H2O_p Night  (plastid  Night)

2120. fatty-acid synthase
   (R)-3-Hydroxydodecanoyl-[acp] Night ⇌ trans-Dodec-2-enoyl-[acp] Night + H2O_p Night  (plastid  Night)

2121. fatty-acid synthase
   (3R)-3-Hydroxytetradecanoyl-[acyl-carrier protein] Night ⇌ trans-Tetradec-2-enoyl-[acp] Night + H2O_p Night  (plastid  Night)

2122. fatty-acid synthase
   (3R)-3-Hydroxypalmitoyl-[acyl-carrier protein] Night ⇌ trans-Hexadec-2-enoyl-[acp] Night + H2O_p Night  (plastid  Night)

2123. Oleoyl-[acyl-carrier-protein] hydrolase
   Hexadecanoyl-[acp] Night + H2O_p Night ⇌ Acyl-carrier protein Night + Hexadecanoic acid_p Night  (plastid  Night)

2124. expressed protein
   Malonyl-CoA Night + Acyl-carrier protein Night ⇌ Malonyl-[acyl-carrier protein] Night + CoA Night  (plastid  Night)

2125. 3-oxoacyl-[acyl-carrier-protein] synthase III, chloroplast / beta-ketoacyl-ACP synthase III / 3-ketoacyl-acyl carrier protein synthase III (KAS III)
   Dodecanoyl-[acyl-carrier protein] Night + Malonyl-[acyl-carrier protein] Night ⇌ 3-Oxotetradecanoyl-[acp] Night + CO2_p Night + Acyl-carrier protein Night  (plastid  Night)

2126. 3-oxoacyl-[acyl-carrier protein] reductase, chloroplast / 3-ketoacyl-acyl carrier protein reductase
   (3R)-3-Hydroxytetradecanoyl-[acyl-carrier protein] Night + NADP+ Night ⇌ 3-Oxotetradecanoyl-[acp] Night + NADPH Night  (plastid  Night)

2127. 3-oxoacyl-[acyl-carrier protein] reductase, chloroplast / 3-ketoacyl-acyl carrier protein reductase
   (3R)-3-Hydroxydecanoyl-[acyl-carrier protein] Night + NADP+ Night ⇌ 3-Oxodecanoyl-[acp] Night + NADPH Night  (plastid  Night)

2128. 3-oxoacyl-[acyl-carrier-protein] synthase III, chloroplast / beta-ketoacyl-ACP synthase III / 3-ketoacyl-acyl carrier protein synthase III (KAS III)
   Octanoyl-[acp] Night + Malonyl-[acyl-carrier protein] Night ⇌ 3-Oxodecanoyl-[acp] Night + CO2_p Night + Acyl-carrier protein Night  (plastid  Night)

2129. 3-oxoacyl-[acyl-carrier-protein] synthase III, chloroplast / beta-ketoacyl-ACP synthase III / 3-ketoacyl-acyl carrier protein synthase III (KAS III)
   Butyryl-[acp] Night + Malonyl-[acyl-carrier protein] Night ⇌ 3-Oxohexanoyl-[acp] Night + CO2_p Night + Acyl-carrier protein Night  (plastid  Night)

2130. 3-oxoacyl-[acyl-carrier protein] reductase, chloroplast / 3-ketoacyl-acyl carrier protein reductase
   (R)-3-Hydroxyhexanoyl-[acp] Night + NADP+ Night ⇌ 3-Oxohexanoyl-[acp] Night + NADPH Night  (plastid  Night)

2131. 3-oxoacyl-[acyl-carrier protein] reductase, chloroplast / 3-ketoacyl-acyl carrier protein reductase
   (3R)-3-Hydroxyoctanoyl-[acyl-carrier protein] Night + NADP+ Night ⇌ 3-Oxooctanoyl-[acp] Night + NADPH Night  (plastid  Night)

2132. 3-oxoacyl-[acyl-carrier-protein] synthase III, chloroplast / beta-ketoacyl-ACP synthase III / 3-ketoacyl-acyl carrier protein synthase III (KAS III)
   Hexanoyl-[acp] Night + Malonyl-[acyl-carrier protein] Night ⇌ 3-Oxooctanoyl-[acp] Night + CO2_p Night + Acyl-carrier protein Night  (plastid  Night)

2133. 3-oxoacyl-[acyl-carrier-protein] synthase III, chloroplast / beta-ketoacyl-ACP synthase III / 3-ketoacyl-acyl carrier protein synthase III (KAS III)
   Decanoyl-[acp] Night + Malonyl-[acyl-carrier protein] Night ⇌ 3-Oxododecanoyl-[acp] Night + CO2_p Night + Acyl-carrier protein Night  (plastid  Night)

2134. 3-oxoacyl-[acyl-carrier protein] reductase, chloroplast / 3-ketoacyl-acyl carrier protein reductase
   (R)-3-Hydroxydodecanoyl-[acp] Night + NADP+ Night ⇌ 3-Oxododecanoyl-[acp] Night + NADPH Night  (plastid  Night)

2135. 3-oxoacyl-[acyl-carrier protein] reductase, chloroplast / 3-ketoacyl-acyl carrier protein reductase
   (3R)-3-Hydroxypalmitoyl-[acyl-carrier protein] Night + NADP+ Night ⇌ 3-Oxohexadecanoyl-[acp] Night + NADPH Night  (plastid  Night)

2136. 3-oxoacyl-[acyl-carrier-protein] synthase III, chloroplast / beta-ketoacyl-ACP synthase III / 3-ketoacyl-acyl carrier protein synthase III (KAS III)
   Tetradecanoyl-[acp] Night + Malonyl-[acyl-carrier protein] Night ⇌ 3-Oxohexadecanoyl-[acp] Night + CO2_p Night + Acyl-carrier protein Night  (plastid  Night)

2137. enoyl-[acyl-carrier protein] reductase [NADH], chloroplast, putative / NADH-dependent enoyl-ACP reductase, putative
   Hexadecanoyl-[acp] Night + NAD+ Night ⇌ trans-Hexadec-2-enoyl-[acp] Night + NADH Night  (plastid  Night)

2138. enoyl-[acyl-carrier protein] reductase [NADH], chloroplast, putative / NADH-dependent enoyl-ACP reductase, putative
   Dodecanoyl-[acyl-carrier protein] Night + NAD+ Night ⇌ trans-Dodec-2-enoyl-[acp] Night + NADH Night  (plastid  Night)

2139. enoyl-[acyl-carrier protein] reductase [NADH], chloroplast, putative / NADH-dependent enoyl-ACP reductase, putative
   Hexanoyl-[acp] Night + NAD+ Night ⇌ trans-Hex-2-enoyl-[acp] Night + NADH Night  (plastid  Night)

2140. enoyl-[acyl-carrier protein] reductase [NADH], chloroplast, putative / NADH-dependent enoyl-ACP reductase, putative
   Octanoyl-[acp] Night + NAD+ Night ⇌ trans-Oct-2-enoyl-[acp] Night + NADH Night  (plastid  Night)

2141. enoyl-[acyl-carrier protein] reductase [NADH], chloroplast, putative / NADH-dependent enoyl-ACP reductase, putative
   Decanoyl-[acp] Night + NAD+ Night ⇌ trans-Dec-2-enoyl-[acp] Night + NADH Night  (plastid  Night)

2142. enoyl-[acyl-carrier protein] reductase [NADH], chloroplast, putative / NADH-dependent enoyl-ACP reductase, putative
   Tetradecanoyl-[acp] Night + NAD+ Night ⇌ trans-Tetradec-2-enoyl-[acp] Night + NADH Night  (plastid  Night)

2143. fructose-bisphosphate aldolase, putative
   beta-D-Fructose 1,6-bisphosphate Night ⇌ Glycerone phosphate_p Night + (2R)-2-Hydroxy-3-(phosphonooxy)-propanal_p Night  (plastid  Night)

2144. triosephosphate isomerase, chloroplast, putative
   (2R)-2-Hydroxy-3-(phosphonooxy)-propanal_p Night ⇌ Glycerone phosphate_p Night  (plastid  Night)

2145. 1,4-alpha-glucan branching enzyme / starch branching enzyme class II (SBE2-1)
   2 Amylose Night ⇌ Starch_p Night  (plastid  Night)

2146. alpha-amylase, AMY3, putative / 1,4-alpha-D-glucan glucanohydrolase, putative
   Starch_p Night ⇌ Dextrin Night  (plastid  Night)

2147. [matodextrin has been excluded, C unbalanced] beta-amylase (CT-BMY) / 1,4-alpha-D-glucan maltohydrolase
   Starch_p Night ⇌ Maltose_p Night  (plastid  Night)

2148. glycosyl hydrolase family 77 (4-alpha-glucanotransferase); DPE1, chloroplastic
   Maltose_p Night ⇌ Glucose Night + Amylose Night  (plastid  Night)

2149. phosphoglucomutase, cytoplasmic, putative / glucose phosphomutase, putative
   D-Glucose 1-phosphate Night ⇌ alpha-D-Glucose 6-phosphate_p Night  (plastid  Night)

2150. glucose-6-phosphate isomerase, putative
   alpha-D-Glucose 6-phosphate_p Night ⇌ beta-D-Glucose 6-phosphate Night  (plastid  Night)

2151. malate dehydrogenase [NADP], chloroplast, putative
   (S)-Malate_m Night + NADP+ Night ⇌ Oxaloacetate_m Night + NADPH Night + H+_m Night  (mitochondrion  Night)

2152. CARBONIC ANHYDRASE 2
   H2O_m Night + CO2_m Night ⇌ HCO3- Night + H+_m Night  (mitochondrion  Night)

2153. carbamoyl-phosphate synthase family protein
   2 ATP_m Night + L-Glutamine_m Night + HCO3- Night + H2O_m Night ⇌ Carbamoyl phosphate Night + 2 ADP_m Night + Orthophosphate_m Night + L-Glutamate_m Night  (mitochondrion  Night)

2154. glutamate-ammonia ligase (EC 6.3.1.2) precursor, chloroplast (clone lambdaAtgsl1) (pir||S18600); chloroplast and mitochondrial
   ATP_m Night + L-Glutamate_m Night + NH3_m Night ⇌ ADP_m Night + Orthophosphate_m Night + L-Glutamine_m Night  (mitochondrion  Night)

2155. succinyl-CoA synthetase
   ATP_m Night + Succinate_m Night + CoA_m Night ⇌ ADP_m Night + Orthophosphate_m Night + Succinyl-CoA Night  (mitochondrion  Night)

2156. RN04_m_Night
   2.4 Orthophosphate_m Night + 2.4 ADP_m Night + NADH Night + H+_m Night + 0.5 Oxygen_m Night ⇌ H2O_m Night + NAD+ Night + 2.4 ATP_m Night  (mitochondrion  Night)

2157. acetyl-CoA synthetase (acetate-CoA ligase), putative
   ATP_m Night + Acetate_m Night + CoA_m Night ⇌ AMP_m Night + Pyrophosphate_m Night + Acetyl-CoA Night  (mitochondrion  Night)

2158. acetyl-CoA synthetase (acetate-CoA ligase), putative
   Acetyl adenylate Night + CoA_m Night ⇌ AMP_m Night + Acetyl-CoA Night  (mitochondrion  Night)

2159. pyruvate dehydrogenase E1 component alpha subunit, mitochondrial, putative
   NAD+ Night + Pyruvate_m Night + CoA_m Night ⇌ Acetyl-CoA Night + NADH Night + CO2_m Night  (mitochondrion  Night)

2160. acetyl-CoA C-acyltransferase, putative / 3-ketoacyl-CoA thiolase, putative
   2 Acetyl-CoA Night ⇌ Acetoacetyl-CoA Night + CoA_m Night  (mitochondrion  Night)

2161. citrate synthase, mitochondrial, putative
   Acetyl-CoA Night + H2O_m Night + Oxaloacetate_m Night ⇌ Citrate_m Night + CoA_m Night  (mitochondrion  Night)

2162. aconitate hydratase, cytoplasmic, putative / citrate hydro-lyase/aconitase, putative
   Citrate_m Night ⇌ Isocitrate_m Night  (mitochondrion  Night)

2163. isocitrate dehydrogenase [NADP+], putative mitochondrial
   Isocitrate_m Night + NADP+ Night ⇌ NADPH Night + 2-Oxoglutarate_m Night + CO2_m Night + H+_m Night  (mitochondrion  Night)

2164. glutamate dehydrogenase, putative, mitochondrial
   L-Glutamate_m Night + NAD+ Night + H2O_m Night ⇌ 2-Oxoglutarate_m Night + NH3_m Night + NADH Night + H+_m Night  (mitochondrion  Night)

2165. aspartate aminotransferase, mitochondrial / transaminase A (ASP1)
   L-Aspartate_m Night + 2-Oxoglutarate_m Night ⇌ Oxaloacetate_m Night + L-Glutamate_m Night  (mitochondrion  Night)

2166. malate dehydrogenase [NAD], mitochondrial
   (S)-Malate_m Night + NAD+ Night ⇌ Oxaloacetate_m Night + NADH Night + H+_m Night  (mitochondrion  Night)

2167. isocitrate dehydrogenase subunit 2 / NAD+ isocitrate dehydrogenase subunit 2, mitochondrial
   Isocitrate_m Night + NAD+ Night ⇌ 2-Oxoglutarate_m Night + CO2_m Night + NADH Night + H+_m Night  (mitochondrion  Night)

2168. 2-oxoglutarate dehydrogenase E1 component, putative / oxoglutarate decarboxylase, putative / alpha-ketoglutaric dehydrogenase, putative
   2-Oxoglutarate_m Night + Thiamin diphosphate_m Night ⇌ 3-Carboxy-1-hydroxypropyl-ThPP Night + CO2_m Night  (mitochondrion  Night)

2169. 2-oxoglutarate dehydrogenase, E1 component
   Enzyme N6-(lipoyl)lysine Night + 3-Carboxy-1-hydroxypropyl-ThPP Night ⇌ [Dihydrolipoyllysine-residue succinyltransferase]S-succinyldihydrolipoyllysine Night + Thiamin diphosphate_m Night  (mitochondrion  Night)

2170. pyruvate dehydrogenase E1 component alpha subunit, chloroplast
   Thiamin diphosphate_m Night + Pyruvate_m Night ⇌ 2-(alpha-Hydroxyethyl)thiamine diphosphate Night + CO2_m Night  (mitochondrion  Night)

2171. pyruvate decarboxylase, putative
   2-(alpha-Hydroxyethyl)thiamine diphosphate Night ⇌ Acetaldehyde Night + Thiamin diphosphate_m Night  (mitochondrion  Night)

2172. aldehyde dehydrogenase, mitochondrial (ALDH3)
   Acetaldehyde Night + NAD+ Night + H2O_m Night ⇌ Acetate_m Night + NADH Night + H+_m Night  (mitochondrion  Night)

2173. acetyl-CoA synthetase (acetate-CoA ligase), putative
   ATP_m Night + Acetate_m Night ⇌ Pyrophosphate_m Night + Acetyl adenylate Night  (mitochondrion  Night)

2174. alcohol dehydrogenase, putative
   Ethanol Night + NAD+ Night ⇌ Acetaldehyde Night + NADH Night + H+_m Night  (mitochondrion  Night)

2175. glycine decarboxylase
   Glycine_m Night + Tetrahydrofolate Night + NAD+ Night ⇌ 5,10-Methylenetetrahydrofolate Night + NH3_m Night + CO2_m Night + NADH Night + H+_m Night  (mitochondrion  Night)

2176. glycine hydroxymethyltransferase, putative / serine hydroxymethyltransferase, putative / serine/threonine aldolase, putative
   5,10-Methylenetetrahydrofolate Night + Glycine_m Night + H2O_m Night ⇌ Tetrahydrofolate Night + L-Serine_m Night  (mitochondrion  Night)

2177. malate oxidoreductase, putative
   (S)-Malate_m Night + NAD+ Night ⇌ Pyruvate_m Night + CO2_m Night + NADH Night  (mitochondrion  Night)

2178. 2-oxoglutarate synthase
   Reduced ferredoxin Night + Succinyl-CoA Night + CO2_m Night ⇌ Oxidized ferredoxin Night + 2-Oxoglutarate_m Night + CoA_m Night  (mitochondrion  Night)

2179. 2-oxoacid dehydrogenase family protein
   Succinyl-CoA Night + Enzyme N6-(dihydrolipoyl)lysine Night ⇌ [Dihydrolipoyllysine-residue succinyltransferase]S-succinyldihydrolipoyllysine Night + CoA_m Night  (mitochondrion  Night)

2180. enzyme N6-(dihydrolipoyl)lysine:NAD+ oxidoreductase; dihydrolipoyl dehydrogenase
   Enzyme N6-(dihydrolipoyl)lysine Night + NAD+ Night ⇌ Enzyme N6-(lipoyl)lysine Night + NADH Night + H+_m Night  (mitochondrion  Night)

2181. RN05_m_Night
   1.5 Orthophosphate_m Night + 1.5 ADP_m Night + FADH2 Night + 0.5 Oxygen_m Night ⇌ H2O_m Night + FAD Night + 1.5 ATP_m Night  (mitochondrion  Night)

2182. succinate dehydrogenase
   FAD Night + Succinate_m Night ⇌ FADH2 Night + Fumarate Night  (mitochondrion  Night)

2183. fumarate hydratase, putative / fumarase, putative
   (S)-Malate_m Night ⇌ Fumarate Night + H2O_m Night  (mitochondrion  Night)

2184. ornithine carbamoyltransferase, chloroplast / ornithine transcarbamylase / OTCase (OTC)
   Carbamoyl phosphate Night + L-Ornithine_m Night ⇌ Orthophosphate_m Night + L-Citrulline_m Night  (mitochondrion  Night)

2185. myo-inositol-1-phosphate synthase -related protein
   Inositol 1-phosphate Night ⇌ D-Glucose 6-phosphate Night  (cytosol  Night)

2186. aconitate hydratase, cytoplasmic / citrate hydro-lyase / aconitase (ACO)
   Citrate_c Night ⇌ Isocitrate_c Night  (cytosol  Night)

2187. pectinesterase family protein
   Pectin Night + n H2O Night ⇌ n Methanol Night + Pectate Night  (cytosol  Night)

2188. chalcone-flavanone isomerase / chalcone isomerase (CHI)
   Naringenin Night ⇌ Isosalipurpol Night  (cytosol  Night)

2189. pyridoxal-dependent decarboxylase family protein
   Sphinganine 1-phosphate Night ⇌ Hexadecanal Night + Ethanolamine phosphate Night  (cytosol  Night)

2190. pyridoxal-dependent decarboxylase family protein
   Sphingosine 1-phosphate Night ⇌ Ethanolamine phosphate Night + Hexadecanal Night  (cytosol  Night)

2191. protein arginine N-methyltransferase family protein
   Activated methyl group Night + 3-Hydroxyanthranilate Night ⇌ 3-Methoxyanthranilate Night  (cytosol  Night)

2192. protein arginine N-methyltransferase family protein
   3-(2-Aminoethyl)-1H-indol-5-ol Night + Activated methyl group Night ⇌ 5-Methoxytryptamine Night  (cytosol  Night)

2193. UDP-glucose 4-epimerase / UDP-galactose 4-epimerase / Galactowaldenase
   dTDP-glucose Night ⇌ dTDP-galactose Night  (cytosol  Night)

2194. protein arginine N-methyltransferase family protein
   Xanthurenic acid Night ⇌ 8-Methoxykynurenate Night  (cytosol  Night)

2195. enoyl-CoA hydratase/isomerase family
   2-Hydroxymuconate Night ⇌ (Z)-5-Oxohex-2-enedioate Night  (cytosol  Night)

2196. enoyl-CoA hydratase/isomerase family
   2-Hydroxyhepta-2,4-dienedioate Night ⇌ 2-Oxohept-3-enedioate Night  (cytosol  Night)

2197. enoyl-CoA hydratase/isomerase family protein
   (S)-3-Hydroxydodecanoyl-CoA Night ⇌ 2-trans-Dodecenoyl-CoA Night + H2O_x Night  (peroxisome  Night)

2198. acyl-CoA oxidase (gb|AAC13497.1)
   Lauroyl-CoA Night + Oxygen_x Night ⇌ 2-trans-Dodecenoyl-CoA Night + H2O2_x Night  (peroxisome  Night)

2199. (S)-2-hydroxy-acid oxidase, peroxisomal, putative / glycolate oxidase, putative / short chain alpha-hydroxy acid oxidase, putative
   Glycolate_x Night + Oxygen_x Night ⇌ Glyoxylate Night + H2O2_x Night  (peroxisome  Night)

2200. malate synthase, putative
   Glyoxylate Night + Acetyl-CoA Night + H2O_x Night ⇌ (S)-Malate_x Night + CoA_x Night  (peroxisome  Night)

2201. acetyl-CoA synthetase (acetate-CoA ligase), putative
   ATP_x Night + Acetate_x Night + CoA_x Night ⇌ Acetyl-CoA Night + AMP_x Night + Pyrophosphate_x Night  (peroxisome  Night)

2202. long-chain-fatty-acid--CoA ligase / long-chain acyl-CoA synthetase (LACS6)
   ATP_x Night + Hexadecanoic acid_x Night + CoA_x Night ⇌ AMP_x Night + Palmitoyl-CoA Night + Pyrophosphate_x Night  (peroxisome  Night)

2203. acyl-CoA oxidase
   Palmitoyl-CoA Night + Oxygen_x Night ⇌ trans-Hexadec-2-enoyl-CoA Night + H2O2_x Night  (peroxisome  Night)

2204. acyl-CoA oxidase (gb|AAC13497.1)
   Butanoyl-CoA Night + Oxygen_x Night ⇌ Crotonoyl-CoA Night + H2O2_x Night  (peroxisome  Night)

2205. enoyl-CoA hydratase/isomerase family protein
   Crotonoyl-CoA Night + H2O_x Night ⇌ (S)-3-Hydroxybutanoyl-CoA Night  (peroxisome  Night)

2206. 3-hydroxyacyl-CoA dehydrogenase
   (S)-3-Hydroxybutanoyl-CoA Night + NAD+_x Night ⇌ Acetoacetyl-CoA Night + NADH_x Night  (peroxisome  Night)

2207. acetyl-CoA C-acyltransferase, putative / 3-ketoacyl-CoA thiolase, putative
   2 Acetyl-CoA Night ⇌ Acetoacetyl-CoA Night + CoA_x Night  (peroxisome  Night)

2208. citrate synthase, glyoxysomal, putative
   Acetyl-CoA Night + H2O_x Night + Oxaloacetate_x Night ⇌ Citrate_x Night + CoA_x Night  (peroxisome  Night)

2209. aconitate hydratase, cytoplasmic, putative / citrate hydro-lyase/aconitase, putative
   Citrate_x Night ⇌ cis-Aconitate Night + H2O_x Night  (peroxisome  Night)

2210. aconitate hydratase, cytoplasmic, putative / citrate hydro-lyase/aconitase, putative
   cis-Aconitate Night + H2O_x Night ⇌ Isocitrate_x Night  (peroxisome  Night)

2211. isocitrate lyase, putative
   Isocitrate_x Night ⇌ Succinate_x Night + Glyoxylate Night  (peroxisome  Night)

2212. serine-glyoxylate aminotransferase-related
   L-Serine_x Night + Glyoxylate Night ⇌ Hydroxypyruvate Night + Glycine_x Night  (peroxisome  Night)

2213. alanine transaminase
   Glycine_x Night + 2-Oxoglutarate_x Night ⇌ Glyoxylate Night + L-Glutamate_x Night  (peroxisome  Night)

2214. hydroxypyruvate reductase
   D-Glycerate_x Night + NAD+_x Night ⇌ Hydroxypyruvate Night + NADH_x Night + H+_x Night  (peroxisome  Night)

2215. malate dehydrogenase, glyoxysomal, putative
   (S)-Malate_x Night + NAD+_x Night ⇌ Oxaloacetate_x Night + NADH_x Night + H+_x Night  (peroxisome  Night)

2216. 3-hydroxyacyl-CoA dehydrogenase
   (S)-3-Hydroxyhexadecanoyl-CoA Night + NAD+_x Night ⇌ 3-Oxopalmitoyl-CoA Night + NADH_x Night  (peroxisome  Night)

2217. acetyl-CoA C-acyltransferase, putative / 3-ketoacyl-CoA thiolase, putative
   Tetradecanoyl-CoA Night + Acetyl-CoA Night ⇌ 3-Oxopalmitoyl-CoA Night + CoA_x Night  (peroxisome  Night)

2218. acetyl-CoA C-acyltransferase, putative / 3-ketoacyl-CoA thiolase, putative
   Acetyl-CoA Night + Butanoyl-CoA Night ⇌ 3-Oxohexanoyl-CoA Night + CoA_x Night  (peroxisome  Night)

2219. 3-hydroxyacyl-CoA dehydrogenase
   (S)-Hydroxyhexanoyl-CoA Night + NAD+_x Night ⇌ 3-Oxohexanoyl-CoA Night + NADH_x Night  (peroxisome  Night)

2220. 3-hydroxyacyl-CoA dehydrogenase
   (S)-3-Hydroxytetradecanoyl-CoA Night + NAD+_x Night ⇌ 3-Oxotetradecanoyl-CoA Night + NADH_x Night  (peroxisome  Night)

2221. acetyl-CoA C-acyltransferase, putative / 3-ketoacyl-CoA thiolase, putative
   Lauroyl-CoA Night + Acetyl-CoA Night ⇌ 3-Oxotetradecanoyl-CoA Night + CoA_x Night  (peroxisome  Night)

2222. acetyl-CoA C-acyltransferase, putative / 3-ketoacyl-CoA thiolase, putative
   Octanoyl-CoA Night + Acetyl-CoA Night ⇌ 3-Oxodecanoyl-CoA Night + CoA_x Night  (peroxisome  Night)

2223. 3-hydroxyacyl-CoA dehydrogenase
   (S)-Hydroxydecanoyl-CoA Night + NAD+_x Night ⇌ 3-Oxodecanoyl-CoA Night + NADH_x Night  (peroxisome  Night)

2224. 3-hydroxyacyl-CoA dehydrogenase
   (S)-3-Hydroxydodecanoyl-CoA Night + NAD+_x Night ⇌ 3-Oxododecanoyl-CoA Night + NADH_x Night  (peroxisome  Night)

2225. acetyl-CoA C-acyltransferase, putative / 3-ketoacyl-CoA thiolase, putative
   Decanoyl-CoA Night + Acetyl-CoA Night ⇌ 3-Oxododecanoyl-CoA Night + CoA_x Night  (peroxisome  Night)

2226. acetyl-CoA C-acyltransferase, putative / 3-ketoacyl-CoA thiolase, putative
   Hexanoyl-CoA Night + Acetyl-CoA Night ⇌ 3-Oxooctanoyl-CoA Night + CoA_x Night  (peroxisome  Night)

2227. 3-hydroxyacyl-CoA dehydrogenase
   (S)-Hydroxyoctanoyl-CoA Night + NAD+_x Night ⇌ 3-Oxooctanoyl-CoA Night + NADH_x Night  (peroxisome  Night)

2228. enoyl-CoA hydratase/isomerase family protein
   (S)-3-Hydroxyhexadecanoyl-CoA Night ⇌ trans-Hexadec-2-enoyl-CoA Night + H2O_x Night  (peroxisome  Night)

2229. enoyl-CoA hydratase/isomerase family protein
   (S)-3-Hydroxytetradecanoyl-CoA Night ⇌ trans-Tetradec-2-enoyl-CoA Night + H2O_x Night  (peroxisome  Night)

2230. enoyl-CoA hydratase/isomerase family protein
   (S)-Hydroxydecanoyl-CoA Night ⇌ trans-Dec-2-enoyl-CoA Night + H2O_x Night  (peroxisome  Night)

2231. enoyl-CoA hydratase/isomerase family protein
   (S)-Hydroxyoctanoyl-CoA Night ⇌ trans-Oct-2-enoyl-CoA Night + H2O_x Night  (peroxisome  Night)

2232. enoyl-CoA hydratase/isomerase family protein
   (S)-Hydroxyhexanoyl-CoA Night ⇌ trans-Hex-2-enoyl-CoA Night + H2O_x Night  (peroxisome  Night)

2233. CAT3
   2 H2O2_x Night ⇌ Oxygen_x Night + 2 H2O_x Night  (peroxisome  Night)

2234. acyl-CoA oxidase (gb|AAC13497.1)
   Octanoyl-CoA Night + Oxygen_x Night ⇌ trans-Oct-2-enoyl-CoA Night + H2O2_x Night  (peroxisome  Night)

2235. acyl-CoA oxidase (gb|AAC13497.1)
   Tetradecanoyl-CoA Night + Oxygen_x Night ⇌ trans-Tetradec-2-enoyl-CoA Night + H2O2_x Night  (peroxisome  Night)

2236. acyl-CoA oxidase (gb|AAC13497.1)
   Hexanoyl-CoA Night + Oxygen_x Night ⇌ trans-Hex-2-enoyl-CoA Night + H2O2_x Night  (peroxisome  Night)

2237. acyl-CoA oxidase (gb|AAC13497.1)
   Decanoyl-CoA Night + Oxygen_x Night ⇌ trans-Dec-2-enoyl-CoA Night + H2O2_x Night  (peroxisome  Night)

2238. cytochrome P450, putative
   3,4',5-Trihydroxystilbene Night ⇌ 3,3',4'5-Tetrahydroxystilbene Night  (cytosol  Night)

2239. C-8,7 sterol isomerase
   4alpha-Methylcholesta-8-en-3beta-ol Night ⇌ Methostenol Night  (cytosol  Night)

2240. glutathione S-transferase zeta 1 (GSTZ1) (GST18)
   trans-beta-D-Glucosyl-2-hydroxycinnamate Night ⇌ cis-beta-D-Glucosyl-2-hydroxycinnamate Night  (cytosol  Night)

2241. C-8,7 sterol isomerase
   Zymosterol Night ⇌ 5alpha-Cholesta-7,24-dien-3beta-ol Night  (cytosol  Night)

2242. ubiquitin thiolesterase otubain-like protein
   Holo-[carboxylase] Night ⇌ N6-D-Biotinyl-L-lysine Night + Peptide Night  (cytosol  Night)

2243. gamma-glutamyltranspeptidase family protein
   (5-L-Glutamyl)-peptide Night + Taurine Night ⇌ Peptide Night + 5-L-Glutamyl-taurine Night  (cytosol  Night)

2244. gamma-glutamyltranspeptidase family protein
   Se-Methylselenocysteine Night + (5-L-Glutamyl)-peptide Night ⇌ gamma-Glutamyl-Se-methylselenocysteine Night + Peptide Night  (cytosol  Night)

2245. protein kinase (ADK1)
   Phenol Night + Alkylphosphonate Night ⇌ Phenolic phosphate Night + Alkane Night  (cytosol  Night)

2246. glycosyl transferase family 1 protein
   G10526 Night + GDP-D-mannose Night ⇌ G00006 Night + GDP Night  (cytosol  Night)

2247. branched chain alpha-keto acid dehydrogenase E2 subunit (din3)
   Pseudotropine Night ⇌ Acetylpseudotropine Night  (cytosol  Night)

2248. ketose-bisphosphate aldolase class-II family protein
   cis-1,2-Dihydroxy-1,2-dihydro-8-carboxynaphthalene Night ⇌ 1,2-Dihydroxy-8-carboxynaphthalene Night  (cytosol  Night)

2249. N-(5-Phospho-beta-D-ribosyl)anthranilate ketol-isomerase
   N-(5-Phospho-D-ribosyl)anthranilate Night ⇌ 1-(2-Carboxyphenylamino)-1'-deoxy-D-ribulose 5'-phosphate Night  (cytosol  Night)

2250. 1-aminocyclopropane-1-carboxylate synthase 2 / ACC synthase 2 (ACS2) (ACC1)
   S-Adenosyl-L-methionine Day ⇌ 1-Aminocyclopropane-1-carboxylate Day + 5'-Methylthioadenosine Day  (cytosol  Day)

2251. spermidine synthase 1 (SPDSYN1) / putrescine aminopropyltransferase 1
   S-Adenosylmethioninamine Day + Putrescine Day ⇌ 5'-Methylthioadenosine Day + Spermidine Day  (cytosol  Day)

2252. spermidine synthase 1 (SPDSYN1) / putrescine aminopropyltransferase 1
   S-Adenosylmethioninamine Day + Spermidine Day ⇌ 5'-Methylthioadenosine Day + Spermine Day  (cytosol  Day)

2253. peroxidase, putative
   L-Phenylalanine Day ⇌ 2-Phenylacetamide Day  (cytosol  Day)

2254. eukaryotic phosphomannomutase family protein
   D-Mannose 6-phosphate Day ⇌ D-Mannose 1-phosphate Day  (cytosol  Day)

2255. lupeol synthase (LUP1) / 2,3-oxidosqualene-triterpenoid cyclase
   (S)-2,3-Epoxysqualene Day ⇌ Lanosterol Day  (cytosol  Day)

2256. lupeol synthase, putative / 2,3-oxidosqualene-triterpenoid cyclase, putative
   (S)-2,3-Epoxysqualene Day ⇌ Cycloartenol Day  (cytosol  Day)

2257. aminotransferase class-III family
   S-Adenosyl-L-methionine Day + 8-Amino-7-oxononanoate Day ⇌ S-Adenosyl-4-methylthio-2-oxobutanoate Day + 7,8-Diaminononanoate Day  (cytosol  Day)

2258. chalcone-flavanone isomerase / chalcone isomerase (CHI)
   Isoliquiritigenin Day ⇌ Liquiritigenin Day  (cytosol  Day)

2259. chalcone and stilbene synthase family protein
   p-Coumaroyl-CoA Day ⇌ Isoliquiritigenin Day  (cytosol  Day)

2260. 1-aminocyclopropane-1-carboxylate synthase 2 / ACC synthase 2 (ACS2) (ACC1)
   S-Adenosyl-L-methionine Night ⇌ 1-Aminocyclopropane-1-carboxylate Night + 5'-Methylthioadenosine Night  (cytosol  Night)

2261. spermidine synthase 1 (SPDSYN1) / putrescine aminopropyltransferase 1
   S-Adenosylmethioninamine Night + Putrescine Night ⇌ Spermidine Night + 5'-Methylthioadenosine Night  (cytosol  Night)

2262. spermidine synthase 1 (SPDSYN1) / putrescine aminopropyltransferase 1
   S-Adenosylmethioninamine Night + Spermidine Night ⇌ Spermine Night + 5'-Methylthioadenosine Night  (cytosol  Night)

2263. peroxidase, putative
   L-Phenylalanine Night ⇌ 2-Phenylacetamide Night  (cytosol  Night)

2264. eukaryotic phosphomannomutase family protein
   D-Mannose 6-phosphate Night ⇌ D-Mannose 1-phosphate Night  (cytosol  Night)

2265. lupeol synthase (LUP1) / 2,3-oxidosqualene-triterpenoid cyclase
   (S)-2,3-Epoxysqualene Night ⇌ Lanosterol Night  (cytosol  Night)

2266. lupeol synthase, putative / 2,3-oxidosqualene-triterpenoid cyclase, putative
   (S)-2,3-Epoxysqualene Night ⇌ Cycloartenol Night  (cytosol  Night)

2267. aminotransferase class-III family
   8-Amino-7-oxononanoate Night + S-Adenosyl-L-methionine Night ⇌ S-Adenosyl-4-methylthio-2-oxobutanoate Night + 7,8-Diaminononanoate Night  (cytosol  Night)

2268. chalcone-flavanone isomerase / chalcone isomerase (CHI)
   Isoliquiritigenin Night ⇌ Liquiritigenin Night  (cytosol  Night)

2269. chalcone and stilbene synthase family protein
   p-Coumaroyl-CoA Night ⇌ Isoliquiritigenin Night  (cytosol  Night)